JX_bin_5_pep (JianfengLiu1/Biohydrogen_GEMs_iMeta): genome-scale metabolic model of an organism or community that the file does not name
File JX_bin_5_pep.xml in the GitHub repository JianfengLiu1/Biohydrogen_GEMs_iMeta.

The model has 1059 reactions, 745 metabolites and 386 genes. Metabolites by compartment: cytosol 552, extracellular space 132, periplasm 61.
The model file names no subsystems; reactions are grouped by the subsystem or pathway that their identifiers have in BiGG, VMH, KEGG or MetaCyc, so a group may be only a fragment of its pathway.

Subsystems (reactions, genes):
- Reactions with no subsystem: 141, 7
- Transport: 82, 36
- Nucleotide Salvage Pathway: 67, 30
- Cofactor and Prosthetic Group Biosynthesis: 63, 45
- Alternate Carbon Metabolism: 49, 36
- Membrane Lipid Metabolism: 45, 16
- Transport, Inner Membrane: 35, 11
- Amino Acid Metabolism: 29, 7
- Glycerophospholipid metabolism: 27, 9
- Arginine and proline metabolism: 27, 24
- Purine and Pyrimidine Biosynthesis: 24, 19
- Cell Envelope Biosynthesis: 23, 15
- Transport, Outer Membrane Porin: 20, 1
- Glycolysis / Gluconeogenesis: 18, 15
- Transport, extracellular: 16, 7
- Valine, leucine, and isoleucine metabolism: 16, 15
- Tyrosine, Tryptophan, and Phenylalanine Metabolism: 14, 13
- Butanoate metabolism: 12, 6
- Lipids: 12, 13
- Pentose phosphate pathway: 12, 11
- Murein Biosynthesis: 12, 5
- Murein Recycling: 11, 2
- Amino acids and related molecules: 11, 8
- Folate Metabolism: 10, 6
- ATP-driven transport: 10, 3
- Purine metabolism: 9, 5
- Threonine and Lysine Metabolism: 9, 10
- Oxidative Phosphorylation: 9, 7
- Aromatic Compound degradation: 9, 1
- Inorganic Ion Transport and Metabolism: 9, 4
- Histidine metabolism: 8, 8
- Exchange and demand reactions: 7, 0
- Glycine and Serine Metabolism: 7, 6
- Fatty Acid Degradation: 7, 7
- Citric Acid Cycle: 7, 7
- Pyruvate metabolism: 7, 8
- Nucleotide Metabolism: 7, 4
- Central Metabolism: 6, 7
- Lysine biosynthesis: 6, 2
- Metabolite Repair: 6, 1
- Vitamins and Cofactor Biosynthesis: 5, 2
- Cysteine Metabolism: 5, 6
- Fructose and mannose metabolism: 5, 4
- Valine, leucine and isoleucine degradation: 5, 8
- Cofactor and Prosthetic Group Metabolism: 5, 4
- Anaplerotic Reactions: 5, 4
- Methionine Metabolism: 4, 4
- Heavy Metal Tolerance: 4, 1
- Transport, Outer Membrane: 4, 0
- Pyrimidine metabolism: 4, 3
- Alanine, aspartate and glutamate metabolism: 3, 2
- Fatty Acid Metabolism: 3, 1
- Secondary transporters: 3, 2
- Riboflavin metabolism: 3, 3
- Transport of unknown mechanism: 3, 0
- Alanine and Aspartate Metabolism: 3, 4
- Starch and sucrose metabolism: 3, 3
- Oxidoreduction of electron transfer metabolites: 3, 8
- Galactose metabolism: 3, 3
- Folate biosynthesis: 3, 2
- One carbon pool by folate: 3, 2
- Fatty acid activation: 3, 2
- Fatty acid synthesis: 3, 6
- Glutamate metabolism: 3, 6
- Mannan Metabolism: 3, 1
- Nitrogen metabolism: 3, 0
- Pantothenate and CoA biosynthesis: 2, 1
- Nucleotides and nucleic acids: 2, 2
- Alternate Carbon, Ascorbate and Aldarate Metabolism: 2, 0
- PHAs Metabolism: 2, 0
- Glycine, serine and threonine metabolism: 2, 0
- Other Amino Acid Metabolism: 2, 3
- Glucan Metabolism: 2, 1
- Lipid Metabolism: 2, 2
- Glyoxylate and dicarboxylate metabolism: 2, 2
- Amino acid metabolism: Valine, Leucine and Isoleucine biosynthesis: 2, 1
- Channel-type facilitator: 2, 4
- PEP-dependent transporter: 2, 0
- Biomass and maintenance functions: 2, 2
- Glycogen and sucrose metabolism: 2, 1
- Xylan Metabolism: 2, 1
- Alternate Carbon, Butanediol Metabolism: 1, 1
- Nucleotides: 1, 1
- Vitamins & Cofactor Biosynthesis: 1, 0
- IMP Biosynthesis: 1, 1
- Ubiquinone Biosynthesis: 1, 0
- Cellulose Metabolism: 1, 0
- Membrane bioenergetics: 1, 0
- Alternate Carbon and Nitrogen source, D Amino acids Metabolism: 1, 0
- Energy Metabolism: 1, 3
- Formaldehyde Metabolism: 1, 0
- Methane metabolism: 1, 4
- Iron uptake and metabolism: 1, 0
- Glyoxylate Metabolism: 1, 0
- Glutathione metabolism: 1, 0
- Hydrogen production: 1, 1
- Nitrite metabolism: 1, 1
- Citrate cycle (TCA cycle): 1, 1
- Fatty acid elongation: 1, 4
- Laminarine Metabolism: 1, 1
- Terpenoid backbone biosynthesis: 1, 1
- Carbohydrates and related molecules: 1, 1
- NAD Metabolism: 1, 1
- Other: 1, 0
- Phenylalanine, tyrosine and tryptophan biosynthesis: 1, 0
- Stickland Reaction: 1, 0
- Sulfur metabolism: 1, 0
- TCA cycle: 1, 1
- Glycolysis: 1, 1
- Propanoate metabolism: 1, 1
- CoA Biosynthesis: 1, 1
- Purine metabolism (De novo): 1, 1
- Thiamine metabolism: 1, 2
- Transport, solvent extrusion: 1, 0
- Aminosugar metabolism: 1, 1
- Cell Wall/Membrane/Envelope Metabolism: 1, 1
- Amino sugar and nucleotide sugar metabolism: 1, 1

Biomass reaction Biomass reaction: 0.000223 10-Formyltetrahydrofolate + 0.513689 L-Alanine + 0.000223 S-Adenosyl-L-methionine + 0.295792 L-Arginine + 0.241055 L-Asparagine + 0.241055 L-Aspartate + 54.1248 ATP + 0.005205 Calcium + 0.005205 Chloride + 0.000576 Coenzyme A + 0.0001 Co2+ + 0.133508 CTP + 0.000709 Copper + 0.09158 L-Cysteine + 0.026166 DATP + 0.027017 DCTP + 0.027017 DGTP + 0.026166 DTTP + 0.000223 Flavin adenine dinucleotide oxidized + 0.006715 Fe2+ + 0.007808 Iron (Fe3+) + 0.26316 L-Glutamine + 0.26316 L-Glutamate + 0.612638 Glycine + 0.215096 GTP + 48.6015 H2O + 0.094738 L-Histidine + 0.290529 L-Isoleucine + 0.195193 Potassium + 0.450531 L-Leucine + 0.343161 L-Lysine + 0.153686 L-Methionine + 0.008675 Magnesium + 0.000223 5,10-Methylenetetrahydrofolate + 0.000691 Manganese + 0.0001 Menaquinol 8 + 0.001831 Nicotinamide adenine dinucleotide + 0.000447 Nicotinamide adenine dinucleotide phosphate + 0.185265 L-Phenylalanine + 0.221055 L-Proline + 0.000223 Pyridoxal 5'-phosphate + 0.000223 Riboflavin C17H20N4O6 + 0.215792 L-Serine + 0.004338 Sulfate + 0.000223 5,6,7,8-Tetrahydrofolate + 0.000223 Thiamine diphosphate + 0.253687 L-Threonine + 0.056843 L-Tryptophan + 0.137896 L-Tyrosine + 0.1 Undecaprenyl-diphospho-N-acetylmuramoyl-(N-acetylglucosamine)-L-ala-D-glu-meso-2,6-diaminopimeloyl-D-ala-D-ala + 0.144104 UTP + 0.423162 L-Valine + 0.000341 Zinc => 53.95 ADP + 53.95 H+ + 53.9457 Phosphate + 0.773903 Diphosphate